Fatty acid biosynthesis - Vibrio cholerae O1 El Tor FJ147
KEGG pathway vcf00061
Organism: Vibrio cholerae O1 El Tor FJ147 (Prokaryotes > Bacteria > other Gammaproteobacteria > Vibrio)
Derived from the reference map by orthology, which does not show that the pathway is active here.
Class: Metabolism > Lipid metabolism

Fatty acid biosynthesis, elongation (module M00083, complete in this genome)
Step 1: Acetyl-[acyl-carrier protein] + Malonyl-[acyl-carrier protein] => Acetoacetyl-[acp]. Acetyl-[acyl-carrier protein] + Malonyl-[acyl-carrier protein] <=> Acetoacetyl-[acp] + CO2 + Acyl-carrier protein (R04355, EC 2.3.1.179, 2.3.1.41). Catalysed by 3-oxoacyl-[acyl-carrier-protein] synthase I: IR04_15675; 3-oxoacyl-[acyl-carrier-protein] synthase II: IR04_15235.
Step 2: Acetoacetyl-[acp] <=> (3R)-3-Hydroxybutanoyl-[acyl-carrier protein]. (3R)-3-Hydroxybutanoyl-[acyl-carrier protein] + NADP+ <=> Acetoacetyl-[acp] + NADPH + H+ (R04533, EC 1.1.1.100). Catalysed by 3-oxoacyl-[acyl-carrier protein] reductase: fabG (IR04_15245).
Step 3: (3R)-3-Hydroxybutanoyl-[acyl-carrier protein] <=> But-2-enoyl-[acyl-carrier protein]. (3R)-3-Hydroxybutanoyl-[acyl-carrier protein] <=> But-2-enoyl-[acyl-carrier protein] + H2O (R04428, EC 4.2.1.59). Catalysed by 3-hydroxyacyl-[acyl-carrier protein] dehydratase / trans-2-decenoyl-[acyl-carrier protein] isomerase: IR04_12660; 3-hydroxyacyl-[acyl-carrier-protein] dehydratase: IR04_16385.
Step 4: But-2-enoyl-[acyl-carrier protein] <=> Butyryl-[acp]. Butyryl-[acp] + NAD+ <=> But-2-enoyl-[acyl-carrier protein] + NADH + H+ (R04429, EC 1.3.1.9). Catalysed by enoyl-[acyl-carrier protein] reductase / trans-2-enoyl-CoA reductase (NAD+): IR04_03410.
Step 5: Butyryl-[acp] + Malonyl-[acyl-carrier protein] => 3-Oxohexanoyl-[acp]. Butyryl-[acp] + Malonyl-[acyl-carrier protein] <=> 3-Oxohexanoyl-[acp] + CO2 + Acyl-carrier protein (R04952, EC 2.3.1.179, 2.3.1.41). Catalysed by 3-oxoacyl-[acyl-carrier-protein] synthase I: IR04_15675; 3-oxoacyl-[acyl-carrier-protein] synthase II: IR04_15235.
Step 6: 3-Oxohexanoyl-[acp] <=> (3R)-3-Hydroxyhexanoyl-[acyl-carrier protein]. (3R)-3-Hydroxyhexanoyl-[acyl-carrier protein] + NADP+ <=> 3-Oxohexanoyl-[acp] + NADPH + H+ (R04953, EC 1.1.1.100). Catalysed by 3-oxoacyl-[acyl-carrier protein] reductase: fabG.
Step 7: (3R)-3-Hydroxyhexanoyl-[acyl-carrier protein] <=> trans-Hex-2-enoyl-[acp]. (3R)-3-Hydroxyhexanoyl-[acyl-carrier protein] <=> trans-Hex-2-enoyl-[acp] + H2O (R04954, EC 4.2.1.59). Catalysed by 3-hydroxyacyl-[acyl-carrier protein] dehydratase / trans-2-decenoyl-[acyl-carrier protein] isomerase: IR04_12660; 3-hydroxyacyl-[acyl-carrier-protein] dehydratase: IR04_16385.
Step 8: trans-Hex-2-enoyl-[acp] <=> Hexanoyl-[acp]. Hexanoyl-[acp] + NAD+ <=> trans-Hex-2-enoyl-[acp] + NADH + H+ (R04955, EC 1.3.1.9). Catalysed by enoyl-[acyl-carrier protein] reductase / trans-2-enoyl-CoA reductase (NAD+): IR04_03410.
Step 9: Hexanoyl-[acp] + Malonyl-[acyl-carrier protein] => 3-Oxooctanoyl-[acp]. Hexanoyl-[acp] + Malonyl-[acyl-carrier protein] <=> 3-Oxooctanoyl-[acp] + CO2 + Acyl-carrier protein (R04957, EC 2.3.1.179, 2.3.1.41). Catalysed by 3-oxoacyl-[acyl-carrier-protein] synthase I: IR04_15675; 3-oxoacyl-[acyl-carrier-protein] synthase II: IR04_15235.
Step 10: 3-Oxooctanoyl-[acp] <=> (3R)-3-Hydroxyoctanoyl-[acyl-carrier protein]. (3R)-3-Hydroxyoctanoyl-[acyl-carrier protein] + NADP+ <=> 3-Oxooctanoyl-[acp] + NADPH + H+ (R04536, EC 1.1.1.100). Catalysed by 3-oxoacyl-[acyl-carrier protein] reductase: fabG.
Step 11: (3R)-3-Hydroxyoctanoyl-[acyl-carrier protein] <=> trans-Oct-2-enoyl-[acp]. (3R)-3-Hydroxyoctanoyl-[acyl-carrier protein] <=> trans-Oct-2-enoyl-[acp] + H2O (R04537, EC 4.2.1.59). Catalysed by 3-hydroxyacyl-[acyl-carrier protein] dehydratase / trans-2-decenoyl-[acyl-carrier protein] isomerase: IR04_12660; 3-hydroxyacyl-[acyl-carrier-protein] dehydratase: IR04_16385.
Step 12: trans-Oct-2-enoyl-[acp] <=> Octanoyl-[acp]. Octanoyl-[acp] + NAD+ <=> trans-Oct-2-enoyl-[acp] + NADH + H+ (R04958, EC 1.3.1.9). Catalysed by enoyl-[acyl-carrier protein] reductase / trans-2-enoyl-CoA reductase (NAD+): IR04_03410.
Step 13: Octanoyl-[acp] + Malonyl-[acyl-carrier protein] => 3-Oxodecanoyl-[acp]. Octanoyl-[acp] + Malonyl-[acyl-carrier protein] <=> 3-Oxodecanoyl-[acp] + CO2 + Acyl-carrier protein (R04960, EC 2.3.1.179, 2.3.1.41). Catalysed by 3-oxoacyl-[acyl-carrier-protein] synthase I: IR04_15675; 3-oxoacyl-[acyl-carrier-protein] synthase II: IR04_15235.
Step 14: 3-Oxodecanoyl-[acp] <=> (3R)-3-Hydroxydecanoyl-[acyl-carrier protein]. (3R)-3-Hydroxydecanoyl-[acyl-carrier protein] + NADP+ <=> 3-Oxodecanoyl-[acp] + NADPH (R04534, EC 1.1.1.100). Catalysed by 3-oxoacyl-[acyl-carrier protein] reductase: fabG.
Step 15: (3R)-3-Hydroxydecanoyl-[acyl-carrier protein] <=> trans-Dec-2-enoyl-[acp]. (3R)-3-Hydroxydecanoyl-[acyl-carrier protein] <=> trans-Dec-2-enoyl-[acp] + H2O (R04535, EC 4.2.1.59). Catalysed by 3-hydroxyacyl-[acyl-carrier protein] dehydratase / trans-2-decenoyl-[acyl-carrier protein] isomerase: IR04_12660; 3-hydroxyacyl-[acyl-carrier-protein] dehydratase: IR04_16385.
Step 16: trans-Dec-2-enoyl-[acp] <=> Decanoyl-[acp]. Decanoyl-[acp] + NAD+ <=> trans-Dec-2-enoyl-[acp] + NADH + H+ (R04961, EC 1.3.1.9). Catalysed by enoyl-[acyl-carrier protein] reductase / trans-2-enoyl-CoA reductase (NAD+): IR04_03410.
Step 17: Decanoyl-[acp] + Malonyl-[acyl-carrier protein] => 3-Oxododecanoyl-[acp]. Decanoyl-[acp] + Malonyl-[acyl-carrier protein] <=> 3-Oxododecanoyl-[acp] + CO2 + Acyl-carrier protein (R04963, EC 2.3.1.179, 2.3.1.41). Catalysed by 3-oxoacyl-[acyl-carrier-protein] synthase I: IR04_15675; 3-oxoacyl-[acyl-carrier-protein] synthase II: IR04_15235.
Step 18: 3-Oxododecanoyl-[acp] <=> (3R)-3-Hydroxydodecanoyl-[acyl-carrier protein]. (3R)-3-Hydroxydodecanoyl-[acyl-carrier protein] + NADP+ <=> 3-Oxododecanoyl-[acp] + NADPH + H+ (R04964, EC 1.1.1.100). Catalysed by 3-oxoacyl-[acyl-carrier protein] reductase: fabG.
Step 19: (3R)-3-Hydroxydodecanoyl-[acyl-carrier protein] <=> trans-Dodec-2-enoyl-[acp]. (3R)-3-Hydroxydodecanoyl-[acyl-carrier protein] <=> trans-Dodec-2-enoyl-[acp] + H2O (R04965, EC 4.2.1.59). Catalysed by 3-hydroxyacyl-[acyl-carrier protein] dehydratase / trans-2-decenoyl-[acyl-carrier protein] isomerase: IR04_12660; 3-hydroxyacyl-[acyl-carrier-protein] dehydratase: IR04_16385.
Step 20: trans-Dodec-2-enoyl-[acp] <=> Dodecanoyl-[acyl-carrier protein]. Dodecanoyl-[acyl-carrier protein] + NAD+ <=> trans-Dodec-2-enoyl-[acp] + NADH + H+ (R04724, EC 1.3.1.9). Catalysed by enoyl-[acyl-carrier protein] reductase / trans-2-enoyl-CoA reductase (NAD+): IR04_03410.
Step 21: Dodecanoyl-[acyl-carrier protein] + Malonyl-[acyl-carrier protein] => 3-Oxotetradecanoyl-[acp]. Dodecanoyl-[acyl-carrier protein] + Malonyl-[acyl-carrier protein] <=> 3-Oxotetradecanoyl-[acp] + CO2 + Acyl-carrier protein (R04726, EC 2.3.1.179, 2.3.1.41). Catalysed by 3-oxoacyl-[acyl-carrier-protein] synthase I: IR04_15675; 3-oxoacyl-[acyl-carrier-protein] synthase II: IR04_15235.
Step 22: 3-Oxotetradecanoyl-[acp] <=> (3R)-3-Hydroxytetradecanoyl-[acyl-carrier protein]. (3R)-3-Hydroxytetradecanoyl-[acyl-carrier protein] + NADP+ <=> 3-Oxotetradecanoyl-[acp] + NADPH + H+ (R04566, EC 1.1.1.100). Catalysed by 3-oxoacyl-[acyl-carrier protein] reductase: fabG.
Step 23: (3R)-3-Hydroxytetradecanoyl-[acyl-carrier protein] <=> trans-Tetradec-2-enoyl-[acp]. (3R)-3-Hydroxytetradecanoyl-[acyl-carrier protein] <=> trans-Tetradec-2-enoyl-[acp] + H2O (R04568, EC 4.2.1.59). Catalysed by 3-hydroxyacyl-[acyl-carrier protein] dehydratase / trans-2-decenoyl-[acyl-carrier protein] isomerase: IR04_12660; 3-hydroxyacyl-[acyl-carrier-protein] dehydratase: IR04_16385.
Step 24: trans-Tetradec-2-enoyl-[acp] <=> Tetradecanoyl-[acp]. Tetradecanoyl-[acp] + NAD+ <=> trans-Tetradec-2-enoyl-[acp] + NADH + H+ (R04966, EC 1.3.1.9). Catalysed by enoyl-[acyl-carrier protein] reductase / trans-2-enoyl-CoA reductase (NAD+): IR04_03410.
Step 25: Tetradecanoyl-[acp] + Malonyl-[acyl-carrier protein] => 3-Oxohexadecanoyl-[acp]. Tetradecanoyl-[acp] + Malonyl-[acyl-carrier protein] <=> 3-Oxohexadecanoyl-[acp] + CO2 + Acyl-carrier protein (R04968, EC 2.3.1.179, 2.3.1.41). Catalysed by 3-oxoacyl-[acyl-carrier-protein] synthase I: IR04_15675; 3-oxoacyl-[acyl-carrier-protein] synthase II: IR04_15235.
Step 26: 3-Oxohexadecanoyl-[acp] <=> (3R)-3-Hydroxypalmitoyl-[acyl-carrier protein]. (3R)-3-Hydroxypalmitoyl-[acyl-carrier protein] + NADP+ <=> 3-Oxohexadecanoyl-[acp] + NADPH + H+ (R04543, EC 1.1.1.100). Catalysed by 3-oxoacyl-[acyl-carrier protein] reductase: fabG.
Step 27: (3R)-3-Hydroxypalmitoyl-[acyl-carrier protein] <=> trans-Hexadec-2-enoyl-[acp]. (3R)-3-Hydroxypalmitoyl-[acyl-carrier protein] <=> trans-Hexadec-2-enoyl-[acp] + H2O (R04544, EC 4.2.1.59). Catalysed by 3-hydroxyacyl-[acyl-carrier protein] dehydratase / trans-2-decenoyl-[acyl-carrier protein] isomerase: IR04_12660; 3-hydroxyacyl-[acyl-carrier-protein] dehydratase: IR04_16385.
Step 28: trans-Hexadec-2-enoyl-[acp] <=> Hexadecanoyl-[acp]. Hexadecanoyl-[acp] + NAD+ <=> trans-Hexadec-2-enoyl-[acp] + NADH + H+ (R04969, EC 1.3.1.9). Catalysed by enoyl-[acyl-carrier protein] reductase / trans-2-enoyl-CoA reductase (NAD+): IR04_03410.

Fatty acid biosynthesis, initiation (module M00082, complete in this genome)
Step 1: Acetyl-CoA <=> Malonyl-CoA. ATP + Acetyl-CoA + HCO3- <=> ADP + Orthophosphate + Malonyl-CoA (R00742, EC 6.4.1.2). Catalysed by acetyl-CoA carboxylase, biotin carboxylase subunit: IR04_06370; acetyl-CoA carboxylase carboxyl transferase subunit alpha: IR04_16360; acetyl-CoA carboxylase carboxyl transferase subunit beta: IR04_10330; acetyl-CoA carboxylase biotin carboxyl carrier protein: IR04_06375.
Step 2: Malonyl-CoA => Malonyl-[acyl-carrier protein]. Malonyl-CoA + Acyl-carrier protein <=> CoA + Malonyl-[acyl-carrier protein] (R01626, EC 2.3.1.39). Catalysed by [acyl-carrier-protein] S-malonyltransferase: IR04_15250.
Step 3: From the substrate of step 1: Acetyl-CoA => Acetyl-[acyl-carrier protein]. Reaction R01624. No gene is listed for this step.
Step 4: Acetyl-[acyl-carrier protein] + Malonyl-[acyl-carrier protein] => Acetoacetyl-[acp]. Reaction R04355 (IR04_15675, IR04_15235), as in step 1 of module M00083.
* Alternative to steps 3-4: Acetyl-CoA + Malonyl-[acyl-carrier protein] => Acetoacetyl-[acp]. Acetyl-CoA + Malonyl-[acyl-carrier protein] <=> Acetoacetyl-[acp] + CoA + CO2 (R10707, EC 2.3.1.180). Catalysed by 3-oxoacyl-[acyl-carrier-protein] synthase III: IR04_03245, IR04_15255.

Further reactions
* Hexadecanoic acid => Palmitoyl-CoA. ATP + Hexadecanoic acid + CoA <=> AMP + Palmitoyl-CoA + Diphosphate (R01280, EC 6.2.1.3). Catalysed by long-chain-fatty-acid---CoA ligase: IR04_17500, IR04_15065, IR04_06170, IR04_16810.
* Acyl-[acyl-carrier protein] + Malonyl-[acyl-carrier protein] => 3-Oxoacyl-[acyl-carrier protein]. Acyl-[acyl-carrier protein] + Malonyl-[acyl-carrier protein] <=> 3-Oxoacyl-[acyl-carrier protein] + CO2 + Acyl-carrier protein (R02768, EC 2.3.1.179, 2.3.1.41). Catalysed by 3-oxoacyl-[acyl-carrier-protein] synthase I: IR04_15675; 3-oxoacyl-[acyl-carrier-protein] synthase II: IR04_15235.
* 3-Oxoacyl-[acyl-carrier protein] <=> (3R)-3-Hydroxyacyl-[acyl-carrier protein]. (3R)-3-Hydroxyacyl-[acyl-carrier protein] + NADP+ <=> 3-Oxoacyl-[acyl-carrier protein] + NADPH + H+ (R02767, EC 1.1.1.100). Catalysed by 3-oxoacyl-[acyl-carrier protein] reductase: fabG.
* (3R)-3-Hydroxyacyl-[acyl-carrier protein] <=> trans-2,3-Dehydroacyl-[acyl-carrier protein]. (3R)-3-Hydroxyacyl-[acyl-carrier protein] <=> trans-2,3-Dehydroacyl-[acyl-carrier protein] + H2O (R10208, EC 4.2.1.59). Catalysed by 3-hydroxyacyl-[acyl-carrier protein] dehydratase / trans-2-decenoyl-[acyl-carrier protein] isomerase: IR04_12660; 3-hydroxyacyl-[acyl-carrier-protein] dehydratase: IR04_16385.
* trans-2,3-Dehydroacyl-[acyl-carrier protein] <=> Acyl-[acyl-carrier protein]. Acyl-[acyl-carrier protein] + NAD+ <=> trans-2,3-Dehydroacyl-[acyl-carrier protein] + NADH + H+ (R01403, EC 1.3.1.9). Catalysed by enoyl-[acyl-carrier protein] reductase / trans-2-enoyl-CoA reductase (NAD+): IR04_03410.
* Hexadecanoyl-[acp] + Malonyl-[acyl-carrier protein] => 3-Oxostearoyl-[acp]. Hexadecanoyl-[acp] + Malonyl-[acyl-carrier protein] <=> 3-Oxostearoyl-[acp] + Acyl-carrier protein + CO2 (R07762, EC 2.3.1.179, 2.3.1.41). Catalysed by 3-oxoacyl-[acyl-carrier-protein] synthase I: IR04_15675; 3-oxoacyl-[acyl-carrier-protein] synthase II: IR04_15235.
* 3-Oxostearoyl-[acp] <=> (3R)-3-Hydroxyoctadecanoyl-[acyl-carrier protein]. 3-Oxostearoyl-[acp] + NADPH + H+ <=> (3R)-3-Hydroxyoctadecanoyl-[acyl-carrier protein] + NADP+ (R07763, EC 1.1.1.100). Catalysed by 3-oxoacyl-[acyl-carrier protein] reductase: fabG.
* (3R)-3-Hydroxyoctadecanoyl-[acyl-carrier protein] <=> (2E)-Octadecenoyl-[acp]. (3R)-3-Hydroxyoctadecanoyl-[acyl-carrier protein] <=> (2E)-Octadecenoyl-[acp] + H2O (R07764, EC 2.3.1.-, 4.2.1.-). Catalysed by 3-hydroxyacyl-[acyl-carrier-protein] dehydratase: IR04_16385.
* trans-Dec-2-enoyl-[acp] <=> cis-Dec-3-enoyl-[acp] (R07639, EC 5.3.3.14). Catalysed by 3-hydroxyacyl-[acyl-carrier protein] dehydratase / trans-2-decenoyl-[acyl-carrier protein] isomerase: IR04_12660.
* Long-chain fatty acid => Long-chain acyl-CoA. ATP + Long-chain fatty acid + CoA <=> AMP + Diphosphate + Long-chain acyl-CoA (R00390, EC 6.2.1.3). Catalysed by long-chain-fatty-acid---CoA ligase: IR04_17500, IR04_15065, IR04_06170, IR04_16810.

Other genes on the map
* IR04_15240: acyl carrier protein [K02078]
* IR04_06165: acyl carrier protein [K02078]

Modules complete in this genome
* beta-Oxidation, acyl-CoA synthesis (M00086)
* Fatty acid biosynthesis, initiation (M00082)
* Fatty acid biosynthesis, elongation (M00083)
